Cardiolipin Biosynthesis CL(12:0/16:1(9Z)/18:0/24:0) (SMP0006654, PW007452)

Organism: Saccharomyces cerevisiae
Category: Metabolic

Summary:
The biosynthesis of cardiolipin (CL) begins in the endoplasmic reticulum. Glycerone phosphate interacts with an NADPH resulting in the release of NADP and glycerol 3-phosphate. Glycerol 3-phosphate reacts with glycerol-3-phosphate O-acyltransferase resulting in the release of 1-acyl-sn-glycerol 3-phosphate (lysophosphatidic acid or LysoPA). The resulting compound reacts with an acyl-CoA via lysophosphatidate acyltransferase, resulting in the release of a phosphatidic acid (PA or 1,2-diacyl-sn-glycerol 3-phosphate). Phosphatidic acid is transported to the mitochondrial outer membrane. Once in, it gets transported into the mitochondrial inner membrane. The phosphatidic acid reacts with cytidine triphosphate through a phosphatidate cytidyltransferase resulting in the release of a CDP-diacylglycerol (CDP-DG). The resulting compound reacts with a glycerol 3-phosphate through a CDP-diacylglycerol-glycerol-3-phosphate 3-phosphatidyltransferase resulting in the release of cytidine monophosphate and phosphatidylglycerophosphate (PGP). PGP reacts with phosphatidylglycerophosphatase GEP4 resulting in the release of phosphatidylglycerol (PG). PG reacts with a CDP-DG through a cardiolipin synthase resulting in the release of CL and cytidine monophosphate. Cardiolipin remodelling begins with the removal of an acyl chain to form 1-monolysocardiolipin (1-MLCL) via the lipase Cld1p. This is followed by the enzyme Taz1p transferring an acyl chain from a phospholipid (e.g. phosphatidylcholine) to reform cardiolipin.

Proteins:
Glycerol-3-phosphate O-acyltransferase 2 (GPT2, P36148); Glycerol-3-phosphate O-acyltransferase 1 (SCT1, P32784); acyl-CoA:lyso-phospholipid acyltransferase (ALE1, Q08548); Probable 1-acyl-sn-glycerol-3-phosphate acyltransferase (SLC1, P33333); Lipase 4 (TGL4, P36165); Lysophosphatidic acid:oleoyl-CoA acyltransferase 1 (LOA1, Q06508); Lipase 5 (TGL5, Q12043); CDP-diacylglycerol--glycerol-3-phosphate 3-phosphatidyltransferase (PGS1, P25578); Phosphatidate cytidylyltransferase, mitochondrial (TAM41, P53230); Phosphatidylglycerophosphatase GEP4, mitochondrial (GEP4, P38812); Protein UPS1, mitochondrial (UPS1, Q05776); Mitochondrial distribution and morphology protein 34 (MDM34, P53083); Phosphatidate cytidylyltransferase (CDS1, P38221); Mitochondrial distribution and morphology protein 35 (MDM35, O60200); Maintenance of mitochondrial morphology protein 1 (MMM1, P41800); Mitochondrial distribution and morphology protein 10 (MDM10, P18409); Mitochondrial distribution and morphology protein 12 (MDM12, Q92328); Cardiolipin synthase (CMP-forming) (CRD1, Q07560); lipase Cldp1 (CENPK1137D_3078, N1P9W4); transacylase Taz1p (CENPK1137D_1833, N1NWI7)

Metabolites:
(2E)-Hexadecenoyl-CoA; 1-MLCL(0:0/12:0/16:1(9Z)/18:0); 1-palmitoylglycerol 3-phosphate; 2-MLCL(12:0/16:1(9Z)/18:0/0:0); CDP-DG(12:0/16:1(9Z)); CDP-DG(18:0/24:0); CL(12:0/16:1(9Z)/18:0/24:0); Coenzyme A; Cytidine monophosphate; Cytidine triphosphate; Glycerol 3-phosphate; Glycerone phosphate; Hydrogen Ion; NADP; NADPH; PA(12:0/16:1(9Z)); PG(16:0/16:0); PGP(16:0/16:0); Palmityl-CoA; Phosphate; Pyrophosphate; Water

Reactions and transport:
1. Hydrogen Ion + Glycerone phosphate + NADPH => NADP + Glycerol 3-phosphate
2. (2E)-Hexadecenoyl-CoA + Glycerol 3-phosphate => Coenzyme A + 1-palmitoylglycerol 3-phosphate; catalysed by Glycerol-3-phosphate O-acyltransferase (GPT2, SCT1)
3. Palmityl-CoA + 1-palmitoylglycerol 3-phosphate => Coenzyme A + PA(12:0/16:1(9Z)); catalysed by oleoyl-CoA: lysophosphatidate acyltransferase (LOA1, ALE1, TGL4, SLC1, TGL5)
4. Transport: PA(12:0/16:1(9Z)) [Endoplasmic Reticulum] => PA(12:0/16:1(9Z)) [Mitochondrial Outer Membrane]; transporter: ERMES COMPLEX (MMM1, MDM12, MDM10, MDM34)
5. Transport: PA(12:0/16:1(9Z)) [Mitochondrial Outer Membrane] => PA(12:0/16:1(9Z)) [Inner Membrane]; transporter: Ups1/Mdm35p heterodimer (UPS1, MDM35)
6. PA(12:0/16:1(9Z)) + Cytidine triphosphate + Hydrogen Ion => CDP-DG(12:0/16:1(9Z)) + Pyrophosphate; catalysed by Phosphatidate cytidylyltransferase (CDS1, TAM41); EC 2.7.7.41
7. CDP-DG(12:0/16:1(9Z)) + Glycerol 3-phosphate => Cytidine monophosphate + PGP(16:0/16:0) + Hydrogen Ion; catalysed by CDP-diacylglycerol--glycerol-3-phosphate 3-phosphatidyltransferase (PGS1); EC 2.7.8.5
8. Water + PGP(16:0/16:0) => PG(16:0/16:0) + Phosphate; catalysed by Phosphatidylglycerophosphatase GEP4, mitochondrial (GEP4); EC 3.1.3.27
9. PG(16:0/16:0) + CDP-DG(18:0/24:0) => Cytidine monophosphate + Hydrogen Ion + CL(12:0/16:1(9Z)/18:0/24:0); catalysed by Cardiolipin synthase (CMP-forming) (CRD1); EC 2.7.8.41
10. CL(12:0/16:1(9Z)/18:0/24:0) => CL(12:0/16:1(9Z)/18:0/24:0) (the change is not specified)
11. CL(12:0/16:1(9Z)/18:0/24:0) => 1-MLCL(0:0/12:0/16:1(9Z)/18:0); catalysed by lipase Cldp1 (CENPK1137D_3078)
12. 1-MLCL(0:0/12:0/16:1(9Z)/18:0) => 2-MLCL(12:0/16:1(9Z)/18:0/0:0)
13. 2-MLCL(12:0/16:1(9Z)/18:0/0:0) => 2-MLCL(12:0/16:1(9Z)/18:0/0:0) (the change is not specified)
14. 2-MLCL(12:0/16:1(9Z)/18:0/0:0) => CL(12:0/16:1(9Z)/18:0/24:0); catalysed by transacylase Taz1p (CENPK1137D_1833)